# Streptomycin biosynthesis - Pseudomonas sp. NS1(2017)
KEGG pathway psns00521
Organism: Pseudomonas sp. NS1(2017) (Prokaryotes > Bacteria > other Gammaproteobacteria > Pseudomonas)
Projected from a reference pathway through KEGG orthologs, so not all of it need apply to this organism.
Only part of this genome's gene assignments is listed here.
Class: Metabolism > Biosynthesis of other secondary metabolites

dTDP-L-Rha biosynthesis, Glc-1P => dTDP-L-Rha (module M00793, complete in this genome)
(1) D-Glucose 1-phosphate => dTDP-glucose. dTTP + D-Glucose 1-phosphate <=> Diphosphate + dTDP-glucose (R02328, EC 2.7.7.24). Catalysed by glucose-1-phosphate thymidylyltransferase: rfbA (CI807_07955).
(2) dTDP-glucose => dTDP-4-oxo-6-deoxy-D-glucose. dTDP-glucose <=> dTDP-4-oxo-6-deoxy-D-glucose + H2O (R06513, EC 4.2.1.46). Catalysed by dTDP-glucose 4,6-dehydratase: rfbB (CI807_07960).
(3) dTDP-4-oxo-6-deoxy-D-glucose <=> dTDP-4-dehydro-beta-L-rhamnose (R06514, EC 5.1.3.13). Catalysed by dTDP-4-dehydrorhamnose 3,5-epimerase: rfbC (CI807_07950).
(4) dTDP-4-dehydro-beta-L-rhamnose => dTDP-L-rhamnose. dTDP-L-rhamnose + NADP+ <=> dTDP-4-dehydro-beta-L-rhamnose + NADPH + H+ (R02777, EC 1.1.1.133). Catalysed by dTDP-4-dehydrorhamnose reductase: CI807_02870, rfbD (CI807_07945), CI807_28965.

Further reactions
* D-Glucose 1-phosphate <=> D-Glucose 6-phosphate (R08639, EC 5.4.2.2). Catalysed by phosphoglucomutase: CI807_21885; phosphomannomutase / phosphoglucomutase: CI807_05645.
* 1D-myo-Inositol 3-phosphate => myo-Inositol. 1D-myo-Inositol 3-phosphate + H2O <=> myo-Inositol + Orthophosphate (R01187, EC 3.1.3.25). Catalysed by myo-inositol-1(or 4)-monophosphatase: CI807_00410.
* myo-Inositol => 2,4,6/3,5-Pentahydroxycyclohexanone. myo-Inositol + NAD+ <=> 2,4,6/3,5-Pentahydroxycyclohexanone + NADH + H+ (R01183, EC 1.1.1.18). Catalysed by myo-inositol 2-dehydrogenase / D-chiro-inositol 1-dehydrogenase: CI807_19840, iolG (CI807_23645), CI807_25050.
* D-Glucose => D-Glucose 6-phosphate. ATP + D-Glucose <=> ADP + D-Glucose 6-phosphate (R00299, EC 2.7.1.2). Catalysed by glucokinase: CI807_31050.

Modules complete in this genome
* dTDP-L-Rha biosynthesis, Glc-1P => dTDP-L-Rha (M00793)
